Path2Models BMID000000142227: Phosphonate and phosphinate metabolism
Organism: Salmonella enterica subsp. enterica serovar Javiana str. CFSAN001992
4 reactions and 6 genes.
The model assigns no subsystems; reactions are grouped by the KEGG pathway of their KEGG reaction, so a group may be only a fragment of its pathway. Arrows are two-way because the pipeline did not curate directions.

- H2O + hydrogen phosphonatoacetate(2-) <-> H(+) + acetate + phosphate in the intracellular. Phosphonoacetate phosphonohydrolase (EC 3.11.1.2), encoded by CFSAN001992_12425. KEGG R00318.
- H(+) + CoA + N-acetyl demethylphosphinothricin <-> acetyl-CoA(4-) + demethyl-phosphinothricin in the intracellular. acetyl-CoA:demethylphosphinothricin N-acetyltransferase (EC 2.3.1.-), encoded by CFSAN001992_03585. KEGG R08871.
- (2-aminoethyl)phosphonic acid zwitterion + pyruvate <-> L-alanine zwitterion + phosphonoacetaldehyde in the intracellular. (2-Aminoethyl)phosphonate:pyruvate aminotransferase (EC 2.6.1.37), encoded by CFSAN001992_09040 or MetaCyc_GH9O_3144_MONOMER. KEGG R04152.
- H2O + phosphonoacetaldehyde <-> H(+) + acetaldehyde + phosphate in the intracellular. 2-Phosphonoacetaldehyde phosphonohydrolase (EC 3.11.1.1), encoded by CFSAN001992_09035 or MetaCyc_GH9O_3143_MONOMER. KEGG R00747.